KBase model GCF_000025565.1: Oxidative Phosphorylation
Organism: Enterobacter cloacae subsp. cloacae ATCC 13047
17 reactions and 62 genes.
The model file names no subsystems; reactions are grouped by the subsystem or pathway that their identifiers have in BiGG, VMH, KEGG or MetaCyc, so a group may be only a fragment of its pathway.

- 2 H+ [cytosol] + H2 [cytosol] + Ubiquinone-8 [cytosol] -> 2 H+ [extracellular space] + Ubiquinol-8 [cytosol]. hydrogenase (ubiquinone-8: 2 protons) (EC 1.18.99.1), encoded by ECL_04060 and ECL_02047 and ECL_04061 and ECL_04062 and ECL_01845 and ECL_04058 and ECL_02999 and ECL_04063 and ECL_04059.
- FADH2 + Ubiquinone-8 -> FAD + H+ + Ubiquinol-8 in the cytosol. succinate dehyrdogenase, encoded by (ECL_03009 and ECL_A135 and ECL_03008 and ECL_00557 and ECL_00558) or ECL_03011 or ECL_03010.
- H2O [cytosol] + D-Glucose [cytosol] + Ubiquinone-8 [extracellular space] -> H+ [cytosol] + GLCN [cytosol] + Ubiquinol-8 [extracellular space]. Glucose dehydrogenase (ubiquinone-8 as acceptor), encoded by ECL_02882 or ECL_00929.
- NADH [cytosol] + NADP [cytosol] + 2 H+ [extracellular space] <-> NAD [cytosol] + NADPH [cytosol] + 2 H+ [cytosol]. NAD(P) transhydrogenase (EC 1.6.1.1), encoded by (ECL_02264 and ECL_02263) or ECL_05026.
- L-Lactate + Ubiquinone-8 -> Pyruvate + Ubiquinol-8 in the cytosol. lactate oxidation (EC 1.1.2.3), encoded by ECL_00160.
- Formate [cytosol] + 3 H+ [cytosol] + Ubiquinone-8 [cytosol] -> CO2 [cytosol] + 2 H+ [extracellular space] + Ubiquinol-8 [cytosol]. formate dehydrogenase (quinone-8: 2 protons) (EC 1.2.2.1), encoded by ECL_02375 and ECL_00335 and ECL_05092 and ECL_01903 and ECL_01902 and ECL_05089 and ECL_05090 and ECL_01904 and ECL_05091 and ECL_01901 and ECL_00334.
- 2 H+ [cytosol] + Nitrate [cytosol] + Ubiquinol-8 [cytosol] -> H2O [cytosol] + 2 H+ [extracellular space] + Nitrite [cytosol] + Ubiquinone-8 [cytosol]. Nitrate reductase (Ubiquinol-8) (EC 1.7.99.4), encoded by ECL_01617 or (ECL_01890 and ECL_01624 and ECL_01625 and ECL_01622 and ECL_01891 and ECL_01892 and ECL_01893 and ECL_01623).
- 2 H+ [cytosol] + Nitrate [cytosol] + Menaquinol 8 [cytosol] <-> H2O [cytosol] + 2 H+ [extracellular space] + Nitrite [cytosol] + Menaquinone 8 [cytosol]. Nitrate reductase (Menaquinol-8), encoded by (ECL_01616 and ECL_04742) or ECL_01617 or (ECL_01890 and ECL_01624 and ECL_01622 and ECL_01625 and ECL_01891 and ECL_01892 and ECL_01893 and ECL_01623).
- H+ + (CH3)3NO + Menaquinol 8 <-> H2O + (CH3)3N + Menaquinone 8 in the cytosol. Trimethylamine N-oxide reductase (menaquinol 8), encoded by ECL_02755 and ECL_03864 and ECL_02190 and ECL_02754 and ECL_03863 and ECL_02756 and ECL_03862.
- H+ + (CH3)3NO + 2-Demethylmenaquinol 8 <-> H2O + (CH3)3N + 2-Demethylmenaquinone 8 in the cytosol. Trimethylamine N-oxide reductase (demethylmenaquinol 8), encoded by ECL_02755 and ECL_03864 and ECL_02190 and ECL_02754 and ECL_03863 and ECL_02756 and ECL_03862.
- NADH + H+ + 2-Demethylmenaquinone 8 -> NAD + 2-Demethylmenaquinol 8 in the cytosol. quinone reductase (EC 1.6.5.2, 1.6.5.3), encoded by ECL_02527.
- DMSO + 2-Demethylmenaquinol 8 <-> H2O + Methyl sulfide + 2-Demethylmenaquinone 8 in the cytosol. Dimethyl sulfoxide reductase (Demethylmenaquinol 8), encoded by ECL_02755 and ECL_03864 and ECL_02190 and ECL_02754 and ECL_03863 and ECL_02756 and ECL_03862.
- DMSO + Menaquinol 8 <-> H2O + Methyl sulfide + Menaquinone 8 in the cytosol. Dimethyl sulfoxide reductase (Menaquinol 8), encoded by ECL_02755 and ECL_03864 and ECL_02190 and ECL_02754 and ECL_03863 and ECL_02756 and ECL_03862.
- NADH + H+ + Menaquinone 8 -> NAD + Menaquinol 8 in the cytosol. NADH dehydrogenase (menaquinone-8 & 0 protons) (EC 1.6.5.3), encoded by ECL_02527.
- 0.5 O2 [cytosol] + 2 H+ [cytosol] + Menaquinol 8 [cytosol] -> H2O [cytosol] + 2 H+ [extracellular space] + Menaquinone 8 [cytosol]. cytochrome oxidase bd (menaquinol-8: 2 protons), encoded by ECL_01189 or (ECL_02047 and ECL_02999 and ECL_01845) or ECL_01187 or (ECL_02998 and ECL_01844 and ECL_02048) or ECL_03011 or ECL_01186 or ECL_01188.
- Glycerol-3-phosphate + Menaquinone 8 -> Glycerone-phosphate + Menaquinol 8 in the cytosol. glycerol-3-phosphate dehydrogenase (menaquinone-8) (EC 1.1.99.5), encoded by ECL_04789 or (ECL_03534 and ECL_03533).
- L-Lactate + Menaquinone 8 -> Pyruvate + Menaquinol 8 in the cytosol. L-Lactate dehydrogenase (menaquinone) (EC 1.1.2.3), encoded by ECL_00160.

Genes: ECL_04060, ECL_02047, ECL_04061, ECL_04062, ECL_01845, ECL_04058, ECL_02999, ECL_04063, ECL_04059, ECL_03009, ECL_A135, ECL_03008, ECL_00557, ECL_00558, ECL_03011, ECL_03010, ECL_02755, ECL_03864, ECL_02190, ECL_02754, ECL_03863, ECL_02756, ECL_03862, ECL_02527, ECL_02882, ECL_00929, ECL_02264, ECL_02263, ECL_05026, ECL_00160, ECL_02375, ECL_00335, ECL_05092, ECL_01903, ECL_01902, ECL_05089, ECL_05090, ECL_01904, ECL_05091, ECL_01901, ECL_00334, ECL_04789, ECL_03534, ECL_03533, ECL_01616, ECL_04742, ECL_01617, ECL_01890, ECL_01624, ECL_01622, ECL_01625, ECL_01891, ECL_01892, ECL_01893, ECL_01623, ECL_01189, ECL_01187, ECL_02998, ECL_01844, ECL_02048, ECL_01186, ECL_01188